MEint6647_SEED_model (celawson87/reverseEcology): Fatty acid biosynthesis
Organism: an organism or community that the file does not name
16 reactions and 6 genes.
The model file names no subsystems; reactions are grouped by the subsystem or pathway that their identifiers have in BiGG, VMH, KEGG or MetaCyc, so a group may be only a fragment of its pathway.

1. Hexadecanoyl-[acyl-carrier protein]:malonyl-CoA, EC 1.3.1.9
   H+ + NADH + (2E)-Hexadecenoyl-[acp] => hexadecanoyl-acp + NAD  (cytosol_0)
   Genes: MEint6647_CDS_1071

2. (3R)-3-Hydroxyoctanoyl-[acyl-carrier-protein]:NADP+ oxidoreductase, EC 2.3.1.86
   (R)-3-Hydroxyoctanoyl-[acyl-carrier protein] + NADP <=> H+ + 3-oxooctanoyl-acp + NADPH  (cytosol_0)
   Genes: MEint6647_CDS_1070 or MEint6647_CDS_1310 or MEint6647_CDS_1673

3. (3R)-3-Hydroxytetradecanoyl-[acyl-carrier-protein]:NADP+, EC 2.3.1.86
   HMA + NADP <=> H+ + 3-oxotetradecanoyl-acp + NADPH  (cytosol_0)
   Genes: MEint6647_CDS_1070 or MEint6647_CDS_1310 or MEint6647_CDS_1673

4. Dodecanoyl-[acyl-carrier protein]:malonyl-CoA, EC 1.3.1.9
   H+ + (2E)-Dodecenoyl-[acp] + NADH => Dodecanoyl-ACP + NAD  (cytosol_0)
   Genes: MEint6647_CDS_1071

5. Butyryl-[acyl-carrier protein]:malonyl-CoA, EC 1.3.1.9
   H+ + NADH + But-2-enoyl-[acyl-carrier protein] => Butyryl-ACP + NAD  (cytosol_0)
   Genes: MEint6647_CDS_1071

6. (3R)-3-Hydroxyhexanoyl-[acyl-carrier-protein]:NADP+ oxidoreductase, EC 2.3.1.86
   NADP + D-3-Hydroxyhexanoyl-[acp] <=> H+ + 3-Oxohexanoyl-[acp] + NADPH  (cytosol_0)
   Genes: MEint6647_CDS_1070 or MEint6647_CDS_1310 or MEint6647_CDS_1673

7. (3R)-3-Hydroxydodecanoyl-[acyl-carrier-protein]:NADP+ oxidoreductase, EC 2.3.1.86
   NADP + D-3-Hydroxydodecanoyl-[acp] <=> 3-oxododecanoyl-acp + H+ + NADPH  (cytosol_0)
   Genes: MEint6647_CDS_1070 or MEint6647_CDS_1310 or MEint6647_CDS_1673

8. (3R)-3-Hydroxypalmitoyl-[acyl-carrier-protein]:NADP+ oxidoreductase, EC 2.3.1.86
   R-3-hydroxypalmitoyl-acyl-carrierprotein- + NADP <=> 3-oxohexadecanoyl-acp + H+ + NADPH  (cytosol_0)
   Genes: MEint6647_CDS_1070 or MEint6647_CDS_1310 or MEint6647_CDS_1673

9. Octanoyl-[acyl-carrier protein]:malonyl-CoA, EC 1.3.1.9
   (2E)-Octenoyl-[acp] + H+ + NADH => Octanoyl-ACP + NAD  (cytosol_0)
   Genes: MEint6647_CDS_1071

10. Tetradecanoyl-[acyl-carrier protein]:malonyl-CoA, EC 1.3.1.9
   H+ + (2E)-Tetradecenoyl-[acp] + NADH => NAD + Myristoyl-ACP  (cytosol_0)
   Genes: MEint6647_CDS_1071

11. Acetyl-CoA:carbon-dioxide ligase (ADP-forming), EC 6.4.1.2
   ATP + H2CO3 + Acetyl-CoA <=> H+ + Phosphate + ADP + Malonyl-CoA  (cytosol_0)
   Genes: MEint6647_CDS_934

12. Hexanoyl-[acyl-carrier protein]:malonyl-CoA, EC 1.3.1.9
   H+ + NADH + (2E)-Hexenoyl-[acp] => Hexanoyl-ACP + NAD  (cytosol_0)
   Genes: MEint6647_CDS_1071

13. (3R)-3-Hydroxybutanoyl-[acyl-carrier protein]:NADP+ oxidoreductase, EC 2.3.1.86
   NADP + (R)-3-Hydroxybutanoyl-[acyl-carrier protein] <=> H+ + Acetoacetyl-ACP + NADPH  (cytosol_0)
   Genes: MEint6647_CDS_1070 or MEint6647_CDS_1310 or MEint6647_CDS_1673

14. (3R)-3-Hydroxydecanoyl-[acyl-carrier-protein]:NADP+ oxidoreductase, EC 2.3.1.86
   (R)-3-Hydroxydecanoyl-[acyl-carrier protein] + NADP <=> H+ + 3-oxodecanoyl-acp + NADPH  (cytosol_0)
   Genes: MEint6647_CDS_1070 or MEint6647_CDS_1310 or MEint6647_CDS_1673

15. Palmitate:CoA ligase (AMP-forming), EC 6.2.1.3
   H+ + ATP + Palmitate + CoA => Palmitoyl-CoA + AMP + PPi  (cytosol_0)
   Genes: MEint6647_CDS_1434

16. Decanoyl-[acyl-carrier protein]:malonyl-CoA, EC 1.3.1.9
   (2E)-Decenoyl-[acp] + H+ + NADH => Decanoyl-ACP + NAD  (cytosol_0)
   Genes: MEint6647_CDS_1071

Genes: MEint6647_CDS_1071, MEint6647_CDS_1070, MEint6647_CDS_1310, MEint6647_CDS_1673, MEint6647_CDS_934, MEint6647_CDS_1434